Biosynthesis of amino acids in an organism or community that the file does not name
Subsystem of model_acidophilus_test (BioSystemsUM/biomeneco), a genome-scale metabolic model of an organism or community that the file does not name. It holds 101 reactions.

reaction | equation | compartment | EC | gene rule | PMID
2-Phospho-D-glycerate <=> 3-Phospho-D-glycerate | 2-Phospho-D-glycerate ⇌ 3-Phospho-D-glycerate | inside | 5.4.2.12, 5.4.2.11 | - | -
3-Phospho-D-glycerate + NAD+ <=> 3-Phosphonooxypyruvate + NADH + H+ | NAD+ + 3-Phospho-D-glycerate ⇌ 3-Phosphonooxypyruvate + H+ + NADH | inside | 1.1.1.95 | - | -
O-Phospho-L-serine + 2-Oxoglutarate <=> 3-Phosphonooxypyruvate + L-Glutamate | O-Phospho-L-serine + 2-Oxoglutarate ⇌ 3-Phosphonooxypyruvate + L-Glutamate | inside | 2.6.1.52 | - | -
ATP + L-Aspartate + L-Glutamine + H2O <=> AMP + Diphosphate + L-Asparagine + L-Glutamate | L-Aspartate + H2O + ATP + L-Glutamine ⇌ Diphosphate + L-Asparagine + L-Glutamate + AMP | inside | 6.3.5.4 | - | -
L-Alanine + 2-Oxoglutarate <=> Pyruvate + L-Glutamate | L-Alanine + 2-Oxoglutarate ⇌ L-Glutamate + Pyruvate | inside | 2.6.1.2 | - | -
L-Serine <=> Pyruvate + Ammonia | L-Serine ⇌ Ammonia + Pyruvate | inside | 4.3.1.19, 4.3.1.17 | - | -
(S)-2-Acetolactate + CO2 <=> 2 Pyruvate | (S)-2-Acetolactate + CO2 ⇌ 2 Pyruvate | inside | 2.2.1.6 | - | -
ATP + Pyruvate <=> ADP + Phosphoenolpyruvate | ATP + Pyruvate ⇌ Phosphoenolpyruvate + ADP | inside | 2.7.1.40 | - | -
2-Phospho-D-glycerate <=> Phosphoenolpyruvate + H2O | 2-Phospho-D-glycerate ⇌ Phosphoenolpyruvate + H2O | inside | 4.2.1.11 | - | -
ATP + Pyruvate + HCO3- <=> ADP + Orthophosphate + Oxaloacetate | ATP + Pyruvate + HCO3- ⇌ ADP + Orthophosphate + Oxaloacetate | inside | 6.4.1.1 | - | -
L-Aspartate + 2-Oxoglutarate <=> Oxaloacetate + L-Glutamate | L-Aspartate + 2-Oxoglutarate ⇌ L-Glutamate + Oxaloacetate | inside | 2.6.1.1 | - | -
2 L-Glutamate + NADP+ <=> L-Glutamine + 2-Oxoglutarate + NADPH + H+ | 2 L-Glutamate + NADP+ ⇌ H+ + NADPH + 2-Oxoglutarate + L-Glutamine | inside | 1.4.1.13 | - | -
N6-(L-1,3-Dicarboxypropyl)-L-lysine + NAD+ + H2O <=> L-Lysine + 2-Oxoglutarate + NADH + H+ | H2O + NAD+ + N6-(L-1,3-Dicarboxypropyl)-L-lysine ⇌ H+ + NADH + L-Lysine + 2-Oxoglutarate | inside | 1.5.1.7 | - | -
Isocitrate + NADP+ <=> 2-Oxoglutarate + CO2 + NADPH + H+ | NADP+ + Isocitrate ⇌ H+ + NADPH + 2-Oxoglutarate + CO2 | inside | 1.1.1.42 | - | -
Isocitrate + NAD+ <=> 2-Oxoglutarate + CO2 + NADH + H+ | NAD+ + Isocitrate ⇌ H+ + NADH + 2-Oxoglutarate + CO2 | inside | 1.1.1.286, 1.1.1.41 | - | -
L-Isoleucine + 2-Oxoglutarate <=> (S)-3-Methyl-2-oxopentanoic acid + L-Glutamate | L-Isoleucine + 2-Oxoglutarate ⇌ L-Glutamate + (S)-3-Methyl-2-oxopentanoic acid | inside | 2.6.1.42 | - | -
N6-(L-1,3-Dicarboxypropyl)-L-lysine + NADP+ + H2O <=> L-Glutamate + L-2-Aminoadipate 6-semialdehyde + NADPH + H+ | H2O + NADP+ + N6-(L-1,3-Dicarboxypropyl)-L-lysine ⇌ L-Glutamate + H+ + NADPH + L-2-Aminoadipate 6-semialdehyde | inside | 1.5.1.10 | - | -
N-Acetylornithine + L-Glutamate <=> L-Ornithine + N-Acetyl-L-glutamate | L-Glutamate + N-Acetylornithine ⇌ N-Acetyl-L-glutamate + L-Ornithine | inside | 2.3.1.35 | - | -
L-Arginine + H2O <=> L-Ornithine + Urea | L-Arginine + H2O ⇌ Urea + L-Ornithine | inside | 3.5.3.1 | - | -
N-Acetylornithine + H2O <=> Acetate + L-Ornithine | H2O + N-Acetylornithine ⇌ Acetate + L-Ornithine | inside | 3.5.1.16, 3.5.1.14 | - | -
O-Acetyl-L-serine + Hydrogen sulfide <=> L-Cysteine + Acetate | Hydrogen sulfide + O-Acetyl-L-serine ⇌ Acetate + L-Cysteine | inside | 2.5.1.65, 2.5.1.47 | - | -
N-Acetyl-L-citrulline + H2O <=> Acetate + L-Citrulline | H2O + N-Acetyl-L-citrulline ⇌ Acetate + L-Citrulline | inside | 3.5.1.16 | - | -
O-Acetyl-L-serine + L-Homocysteine <=> L-Cystathionine + Acetate | L-Homocysteine + O-Acetyl-L-serine ⇌ Acetate + L-Cystathionine | inside | 2.5.1.134 | - | -
O-Acetyl-L-serine + Thiosulfate <=> S-Sulfo-L-cysteine + Acetate | Thiosulfate + O-Acetyl-L-serine ⇌ Acetate + S-Sulfo-L-cysteine | inside | 2.5.1.144 | - | -
S-Sulfo-L-cysteine + Glutaredoxin <=> L-Cysteine + Sulfite + Glutaredoxin disulfide | S-Sulfo-L-cysteine + Glutaredoxin ⇌ Sulfite + L-Cysteine + Glutaredoxin disulfide | inside | - | - | -
O-Phospho-L-serine + Hydrogen sulfide <=> L-Cysteine + Orthophosphate | Hydrogen sulfide + O-Phospho-L-serine ⇌ L-Cysteine + Orthophosphate | inside | 2.5.1.65, 2.5.1.47 | - | -
L-Cystathionine + H2O <=> L-Cysteine + Ammonia + 2-Oxobutanoate | H2O + L-Cystathionine ⇌ 2-Oxobutanoate + Ammonia + L-Cysteine | inside | 4.4.1.1 | - | -
O-Succinyl-L-homoserine + L-Cysteine <=> L-Cystathionine + Succinate | L-Cysteine + O-Succinyl-L-homoserine ⇌ Succinate + L-Cystathionine | inside | 2.5.1.48 | - | -
L-Serine + L-Homocysteine <=> L-Cystathionine + H2O | L-Serine + L-Homocysteine ⇌ H2O + L-Cystathionine | inside | 4.2.1.22 | - | -
L-Cystathionine + H2O <=> L-Homocysteine + Ammonia + Pyruvate | H2O + L-Cystathionine ⇌ Ammonia + L-Homocysteine + Pyruvate | inside | 4.4.1.13 | - | -
Acetyl-CoA + Pyruvate + H2O <=> (R)-2-Methylmalate + CoA | H2O + Pyruvate + Acetyl-CoA ⇌ (R)-2-Methylmalate + CoA | inside | 2.3.3.21 | - | -
(R)-2-Methylmalate <=> 2-Methylmaleate + H2O | (R)-2-Methylmalate ⇌ H2O + 2-Methylmaleate | inside | 4.2.1.35 | - | -
2-Methylmaleate + H2O <=> D-erythro-3-Methylmalate | H2O + 2-Methylmaleate ⇌ D-erythro-3-Methylmalate | inside | 4.2.1.35 | - | -
2-Oxobutanoate + CO2 + NADH + H+ <=> D-erythro-3-Methylmalate + NAD+ | 2-Oxobutanoate + H+ + NADH + CO2 ⇌ D-erythro-3-Methylmalate + NAD+ | inside | 1.1.1.85 | - | -
Pyruvate + 2-Oxobutanoate <=> (S)-2-Aceto-2-hydroxybutanoate + CO2 | 2-Oxobutanoate + Pyruvate ⇌ (S)-2-Aceto-2-hydroxybutanoate + CO2 | inside | 2.2.1.6 | - | -
(S)-2-Aceto-2-hydroxybutanoate <=> (R)-3-Hydroxy-3-methyl-2-oxopentanoate | (S)-2-Aceto-2-hydroxybutanoate ⇌ (R)-3-Hydroxy-3-methyl-2-oxopentanoate | inside | 1.1.1.86, 5.4.99.3 | - | -
(R)-2,3-Dihydroxy-3-methylpentanoate + NADP+ <=> (R)-3-Hydroxy-3-methyl-2-oxopentanoate + NADPH + H+ | (R)-2,3-Dihydroxy-3-methylpentanoate + NADP+ ⇌ H+ + (R)-3-Hydroxy-3-methyl-2-oxopentanoate + NADPH | inside | 1.1.1.86 | - | -
S-Ribosyl-L-homocysteine <=> (S)-4,5-Dihydroxypentane-2,3-dione + L-Homocysteine | S-Ribosyl-L-homocysteine ⇌ L-Homocysteine + (S)-4,5-Dihydroxypentane-2,3-dione | inside | 4.4.1.21 | - | -
5-Methyltetrahydrofolate + L-Homocysteine <=> Tetrahydrofolate + L-Methionine | 5-Methyltetrahydrofolate + L-Homocysteine ⇌ L-Methionine + Tetrahydrofolate | inside | 2.1.1.13 | - | -
Orthophosphate + Diphosphate + S-Adenosyl-L-methionine <=> ATP + L-Methionine + H2O | Diphosphate + S-Adenosyl-L-methionine + Orthophosphate ⇌ H2O + L-Methionine + ATP | inside | 2.5.1.6 | - | -
5-Methyltetrahydropteroyltri-L-glutamate + L-Homocysteine <=> Tetrahydropteroyltri-L-glutamate + L-Methionine | L-Homocysteine + 5-Methyltetrahydropteroyltri-L-glutamate ⇌ L-Methionine + Tetrahydropteroyltri-L-glutamate | inside | 2.1.1.14 | - | -
5,10-Methylenetetrahydrofolate + Glycine + H2O <=> Tetrahydrofolate + L-Serine | Glycine + H2O + 5,10-Methylenetetrahydrofolate ⇌ L-Serine + Tetrahydrofolate | inside | 2.1.2.1 | - | -
L-Serine + Acetyl-CoA <=> O-Acetyl-L-serine + CoA | L-Serine + Acetyl-CoA ⇌ O-Acetyl-L-serine + CoA | inside | 2.3.1.30 | - | -
L-Serine + Indoleglycerol phosphate <=> L-Tryptophan + D-Glyceraldehyde 3-phosphate + H2O | Indoleglycerol phosphate + L-Serine ⇌ H2O + L-Tryptophan + D-Glyceraldehyde 3-phosphate | inside | 4.2.1.20 | - | -
beta-D-Fructose 1,6-bisphosphate <=> Glycerone phosphate + D-Glyceraldehyde 3-phosphate | beta-D-Fructose 1,6-bisphosphate ⇌ Glycerone phosphate + D-Glyceraldehyde 3-phosphate | inside | 4.1.2.13 | - | -
D-Glyceraldehyde 3-phosphate <=> Glycerone phosphate | D-Glyceraldehyde 3-phosphate ⇌ Glycerone phosphate | inside | 5.3.1.1 | - | -
D-Glyceraldehyde 3-phosphate + H2O + 2 Oxidized ferredoxin <=> 3-Phospho-D-glycerate + 2 H+ + 2 Reduced ferredoxin | H2O + 2 Oxidized ferredoxin + D-Glyceraldehyde 3-phosphate ⇌ 2 H+ + 2 Reduced ferredoxin + 3-Phospho-D-glycerate | inside | 1.2.7.6 | - | -
ATP + 3-Phospho-D-glycerate <=> ADP + 3-Phospho-D-glyceroyl phosphate | ATP + 3-Phospho-D-glycerate ⇌ ADP + 3-Phospho-D-glyceroyl phosphate | inside | 2.7.2.3 | - | -
D-Glyceraldehyde 3-phosphate + Orthophosphate + NAD+ <=> 3-Phospho-D-glyceroyl phosphate + NADH + H+ | NAD+ + Orthophosphate + D-Glyceraldehyde 3-phosphate ⇌ H+ + NADH + 3-Phospho-D-glyceroyl phosphate | inside | 1.2.1.12, 1.2.1.59 | - | -
D-Glyceraldehyde 3-phosphate + Orthophosphate + NADP+ <=> 3-Phospho-D-glyceroyl phosphate + NADPH + H+ | NADP+ + Orthophosphate + D-Glyceraldehyde 3-phosphate ⇌ H+ + NADPH + 3-Phospho-D-glyceroyl phosphate | inside | 1.2.1.13, 1.2.1.59 | - | -
O-Phospho-L-serine + H2O <=> L-Serine + Orthophosphate | H2O + O-Phospho-L-serine ⇌ L-Serine + Orthophosphate | inside | 3.1.3.3 | - | -
L-Threonine <=> 2-Oxobutanoate + Ammonia | L-Threonine ⇌ 2-Oxobutanoate + Ammonia | inside | 4.3.1.19 | - | -
ATP + L-Citrulline + L-Aspartate <=> AMP + Diphosphate + N-(L-Arginino)succinate | L-Aspartate + ATP + L-Citrulline ⇌ Diphosphate + AMP + N-(L-Arginino)succinate | inside | 6.3.4.5 | - | -
N-(L-Arginino)succinate <=> Fumarate + L-Arginine | N-(L-Arginino)succinate ⇌ L-Arginine + Fumarate | inside | 4.3.2.1 | - | -
Carbamoyl phosphate + L-Ornithine <=> Orthophosphate + L-Citrulline | Carbamoyl phosphate + L-Ornithine ⇌ L-Citrulline + Orthophosphate | inside | 2.1.3.3 | - | -
LysW-L-ornithine + H2O <=> L-Ornithine + alpha-Aminoadipate carrier protein LysW | H2O + LysW-L-ornithine ⇌ alpha-Aminoadipate carrier protein LysW + L-Ornithine | inside | 3.5.1.132 | - | -
L-Ornithine <=> L-Proline + Ammonia | L-Ornithine ⇌ Ammonia + L-Proline | inside | 4.3.1.12 | - | -
L-Proline + NAD+ <=> (S)-1-Pyrroline-5-carboxylate + NADH + H+ | NAD+ + L-Proline ⇌ H+ + NADH + (S)-1-Pyrroline-5-carboxylate | inside | 1.5.1.2 | - | -
L-Glutamate 5-semialdehyde <=> (S)-1-Pyrroline-5-carboxylate + H2O | L-Glutamate 5-semialdehyde ⇌ H2O + (S)-1-Pyrroline-5-carboxylate | inside | - | - | -
L-Proline + NADP+ <=> (S)-1-Pyrroline-5-carboxylate + NADPH + H+ | NADP+ + L-Proline ⇌ H+ + NADPH + (S)-1-Pyrroline-5-carboxylate | inside | 1.5.1.2 | - | -
L-Glutamate + alpha-Aminoadipate carrier protein LysW + ATP <=> LysW-L-glutamate + ADP + Orthophosphate | L-Glutamate + alpha-Aminoadipate carrier protein LysW + ATP ⇌ ADP + Orthophosphate + LysW-L-glutamate | inside | 6.3.2.60 | - | -
LysW-L-glutamate + ATP <=> LysW-L-glutamyl 5-phosphate + ADP | ATP + LysW-L-glutamate ⇌ ADP + LysW-L-glutamyl 5-phosphate | inside | - | - | -
LysW-L-glutamyl 5-phosphate + NADPH + H+ <=> LysW-L-glutamate 5-semialdehyde + NADP+ + Orthophosphate | H+ + NADPH + LysW-L-glutamyl 5-phosphate ⇌ NADP+ + LysW-L-glutamate 5-semialdehyde + Orthophosphate | inside | 1.2.1.106 | - | -
LysW-L-glutamate 5-semialdehyde + L-Glutamate <=> LysW-L-ornithine + 2-Oxoglutarate | L-Glutamate + LysW-L-glutamate 5-semialdehyde ⇌ LysW-L-ornithine + 2-Oxoglutarate | inside | - | - | -
L-2-Aminoadipate + 2-Oxoglutarate <=> 2-Oxoadipate + L-Glutamate | L-2-Aminoadipate + 2-Oxoglutarate ⇌ L-Glutamate + 2-Oxoadipate | inside | 2.6.1.39 | - | -
ATP + L-Glutamate + Ammonia <=> ADP + Orthophosphate + L-Glutamine | L-Glutamate + Ammonia + ATP ⇌ ADP + Orthophosphate + L-Glutamine | inside | 6.3.1.2 | - | -
L-Leucine + 2-Oxoglutarate <=> 4-Methyl-2-oxopentanoate + L-Glutamate | L-Leucine + 2-Oxoglutarate ⇌ L-Glutamate + 4-Methyl-2-oxopentanoate | inside | 2.6.1.42, 2.6.1.67, 2.6.1.6 | - | -
N-Acetylornithine + 2-Oxoglutarate <=> N-Acetyl-L-glutamate 5-semialdehyde + L-Glutamate | N-Acetylornithine + 2-Oxoglutarate ⇌ L-Glutamate + N-Acetyl-L-glutamate 5-semialdehyde | inside | 2.6.1.11 | - | -
L-Phenylalanine + 2-Oxoglutarate <=> Phenylpyruvate + L-Glutamate | 2-Oxoglutarate + L-Phenylalanine ⇌ L-Glutamate + Phenylpyruvate | inside | 2.6.1.57, 2.6.1.5, 2.6.1.1, 2.6.1.9 | - | -
L-Glutamate + L-Aspartate 4-semialdehyde <=> 2-Oxoglutarate + L-2,4-Diaminobutanoate | L-Glutamate + L-Aspartate 4-semialdehyde ⇌ L-2,4-Diaminobutanoate + 2-Oxoglutarate | inside | 2.6.1.76 | - | -
L-Valine + 2-Oxoglutarate <=> 3-Methyl-2-oxobutanoic acid + L-Glutamate | 2-Oxoglutarate + L-Valine ⇌ L-Glutamate + 3-Methyl-2-oxobutanoic acid | inside | 2.6.1.42, 2.6.1.6 | - | -
ATP + L-Glutamate <=> ADP + L-Glutamyl 5-phosphate | L-Glutamate + ATP ⇌ L-Glutamyl 5-phosphate + ADP | inside | 2.7.2.11 | - | -
L-Glutamate 5-semialdehyde + Orthophosphate + NADP+ <=> L-Glutamyl 5-phosphate + NADPH + H+ | L-Glutamate 5-semialdehyde + NADP+ + Orthophosphate ⇌ H+ + L-Glutamyl 5-phosphate + NADPH | inside | 1.2.1.41 | - | -
Acetyl-CoA + L-Glutamate <=> CoA + N-Acetyl-L-glutamate | L-Glutamate + Acetyl-CoA ⇌ N-Acetyl-L-glutamate + CoA | inside | 2.3.1.1 | - | -
ATP + N-Acetyl-L-glutamate <=> ADP + N-Acetyl-L-glutamate 5-phosphate | N-Acetyl-L-glutamate + ATP ⇌ ADP + N-Acetyl-L-glutamate 5-phosphate | inside | 2.7.2.8 | - | -
N-Acetyl-L-glutamate 5-semialdehyde + Orthophosphate + NADP+ <=> N-Acetyl-L-glutamate 5-phosphate + NADPH + H+ | NADP+ + Orthophosphate + N-Acetyl-L-glutamate 5-semialdehyde ⇌ H+ + NADPH + N-Acetyl-L-glutamate 5-phosphate | inside | 1.2.1.38 | - | -
alpha-Isopropylmalate + CoA <=> Acetyl-CoA + 3-Methyl-2-oxobutanoic acid + H2O | alpha-Isopropylmalate + CoA ⇌ H2O + 3-Methyl-2-oxobutanoic acid + Acetyl-CoA | inside | 2.3.3.13 | - | -
Citrate + CoA <=> Acetyl-CoA + H2O + Oxaloacetate | Citrate + CoA ⇌ H2O + Oxaloacetate + Acetyl-CoA | inside | 2.3.3.16, 2.3.3.3, 2.3.3.1 | - | -
Acetyl-CoA + H2O + 2-Oxoglutarate <=> (R)-2-Hydroxybutane-1,2,4-tricarboxylate + CoA | H2O + 2-Oxoglutarate + Acetyl-CoA ⇌ (R)-2-Hydroxybutane-1,2,4-tricarboxylate + CoA | inside | 2.3.3.14 | - | -
(R)-2,3-Dihydroxy-3-methylbutanoate <=> 3-Methyl-2-oxobutanoic acid + H2O | (R)-2,3-Dihydroxy-3-methylbutanoate ⇌ H2O + 3-Methyl-2-oxobutanoic acid | inside | 4.2.1.9 | - | -
(R)-2,3-Dihydroxy-3-methylpentanoate <=> (S)-3-Methyl-2-oxopentanoic acid + H2O | (R)-2,3-Dihydroxy-3-methylpentanoate ⇌ H2O + (S)-3-Methyl-2-oxopentanoic acid | inside | 4.2.1.9 | - | -
meso-2,6-Diaminoheptanedioate <=> L-Lysine + CO2 | meso-2,6-Diaminoheptanedioate ⇌ L-Lysine + CO2 | inside | 4.1.1.20 | - | -
ATP + L-Aspartate + Ammonia <=> AMP + Diphosphate + L-Asparagine | L-Aspartate + Ammonia + ATP ⇌ Diphosphate + L-Asparagine + AMP | inside | 6.3.5.4, 6.3.1.1 | - | -
2 ATP + Ammonia + CO2 + H2O <=> 2 ADP + Orthophosphate + Carbamoyl phosphate | H2O + Ammonia + 2 ATP + CO2 ⇌ Carbamoyl phosphate + 2 ADP + Orthophosphate | inside | 6.3.4.16 | - | -
Carbamoyl phosphate + N-Acetylornithine <=> Orthophosphate + N-Acetyl-L-citrulline | Carbamoyl phosphate + N-Acetylornithine ⇌ Orthophosphate + N-Acetyl-L-citrulline | inside | 2.1.3.9 | - | -
ATP + beta-D-Fructose 6-phosphate <=> ADP + beta-D-Fructose 1,6-bisphosphate | ATP + beta-D-Fructose 6-phosphate ⇌ beta-D-Fructose 1,6-bisphosphate + ADP | inside | 2.7.1.11 | - | -
beta-D-Fructose 6-phosphate + ADP <=> beta-D-Fructose 1,6-bisphosphate + AMP | ADP + beta-D-Fructose 6-phosphate ⇌ beta-D-Fructose 1,6-bisphosphate + AMP | inside | 2.7.1.146 | - | -
Succinyl-CoA + L-Homoserine <=> CoA + O-Succinyl-L-homoserine | L-Homoserine + Succinyl-CoA ⇌ CoA + O-Succinyl-L-homoserine | inside | 2.3.1.46 | - | -
L-Homoserine + NADP+ <=> L-Aspartate 4-semialdehyde + NADPH + H+ | NADP+ + L-Homoserine ⇌ H+ + L-Aspartate 4-semialdehyde + NADPH | inside | 1.1.1.3 | - | -
L-Aspartate 4-semialdehyde + Orthophosphate + NADP+ <=> 4-Phospho-L-aspartate + NADPH + H+ | NADP+ + L-Aspartate 4-semialdehyde + Orthophosphate ⇌ H+ + 4-Phospho-L-aspartate + NADPH | inside | 1.2.1.11 | - | -
ATP + L-Aspartate <=> ADP + 4-Phospho-L-aspartate | L-Aspartate + ATP ⇌ ADP + 4-Phospho-L-aspartate | inside | 2.7.2.4 | - | -
L-Homoserine + NAD+ <=> L-Aspartate 4-semialdehyde + NADH + H+ | NAD+ + L-Homoserine ⇌ H+ + L-Aspartate 4-semialdehyde + NADH | inside | 1.1.1.3 | - | -
L-Aspartate <=> L-Alanine + CO2 | L-Aspartate ⇌ L-Alanine + CO2 | inside | 4.1.1.12 | - | -
S-Adenosyl-L-methionine <=> S-Adenosyl-L-homocysteine | S-Adenosyl-L-methionine ⇌ S-Adenosyl-L-homocysteine | inside | - | - | -
S-Adenosyl-L-homocysteine + H2O <=> S-Ribosyl-L-homocysteine + Adenine | H2O + S-Adenosyl-L-homocysteine ⇌ S-Ribosyl-L-homocysteine + Adenine | inside | 3.2.2.9 | - | -
(R)-2,3-Dihydroxy-3-methylbutanoate + NADP+ <=> 3-Hydroxy-3-methyl-2-oxobutanoic acid + NADPH + H+ | NADP+ + (R)-2,3-Dihydroxy-3-methylbutanoate ⇌ H+ + NADPH + 3-Hydroxy-3-methyl-2-oxobutanoic acid | inside | 1.1.1.86 | - | -
(S)-2-Acetolactate <=> 3-Hydroxy-3-methyl-2-oxobutanoic acid | (S)-2-Acetolactate ⇌ 3-Hydroxy-3-methyl-2-oxobutanoic acid | inside | 1.1.1.86, 5.4.99.3 | - | -
ATP + L-Homoserine <=> ADP + O-Phospho-L-homoserine | ATP + L-Homoserine ⇌ ADP + O-Phospho-L-homoserine | inside | 2.7.1.39 | - | -
O-Phospho-L-homoserine + H2O <=> L-Threonine + Orthophosphate | H2O + O-Phospho-L-homoserine ⇌ L-Threonine + Orthophosphate | inside | 4.2.3.1 | - | -
L-Threonine <=> Glycine + Acetaldehyde | L-Threonine ⇌ Glycine + Acetaldehyde | inside | 4.1.2.48, 4.1.2.5 | - | -
LL-2,6-Diaminoheptanedioate <=> meso-2,6-Diaminoheptanedioate | LL-2,6-Diaminoheptanedioate ⇌ meso-2,6-Diaminoheptanedioate | inside | 5.1.1.7 | - | -